Biotin metabolism in Psychromonas ingrahamii 37
Subsystem of KBase model GCF_000015285.1, a genome-scale metabolic model of Psychromonas ingrahamii 37. It holds 3 reactions and 3 genes.
The model file names no subsystems; reactions are grouped by the subsystem or pathway that their identifiers have in BiGG, VMH, KEGG or MetaCyc, so a group may be only a fragment of its pathway.

reaction | equation | compartment | EC | gene rule | PMID
rxn02297_c0: 6-Carboxyhexanoyl-CoA:L-alanine C-carboxyhexanoyltransferase (decarboxylating) | L-Alanine + H+ + Pimeloyl-CoA => CoA + CO2 + 8-Amino-7-oxononanoate | cytosol | 2.3.1.47 | PING_RS09995 | -
rxn02312_c0: S-Adenosyl-L-methionine:8-amino-7-oxononanoate aminotransferase | S-Adenosyl-L-methionine + 8-Amino-7-oxononanoate <=> 7-8-Diaminononanoate + S-Adenosyl-4-methylthio-2-oxobutanoate | cytosol | 2.6.1.62 | PING_RS10005 | -
rxn02277_c0: 7,8-Diaminononanoate:carbon-dioxide cyclo-ligase | ATP + CO2 + 7-8-Diaminononanoate => ADP + Phosphate + 3 H+ + Dethiobiotin | cytosol | 6.3.3.3 | PING_RS09985 | -

Genes: PING_RS10005, PING_RS09985, PING_RS09995